Secondary transporters in an organism or community that the file does not name
Subsystem of YT_bin_22_pep (JianfengLiu1/Biohydrogen_GEMs_iMeta), a genome-scale metabolic model of an organism or community that the file does not name. It holds 5 reactions and 3 genes.
The model file names no subsystems; reactions are grouped by the subsystem or pathway that their identifiers have in BiGG, VMH, KEGG or MetaCyc, so a group may be only a fragment of its pathway.

1. CELBt2
   Cellobiose [extracellular space] + H+ [extracellular space] => Cellobiose [cytosol] + H+ [cytosol]
   Genes: YT_bin_22_GM003062

2. GALt2_3
   Beta D-Galactose [extracellular space] + H+ [extracellular space] => Beta D-Galactose [cytosol] + H+ [cytosol]
   Genes: YT_bin_22_GM003062

3. GLCAt2
   Alpha D-glucose [extracellular space] + H+ [extracellular space] => Alpha D-glucose [cytosol] + H+ [cytosol]
   Genes: YT_bin_22_GM003062

4. D sorbitol transport in via proton symport
   H+ [extracellular space] + D-Sorbitol [extracellular space] => H+ [cytosol] + D-Sorbitol [cytosol]
   Genes: YT_bin_22_GM001700 or YT_bin_22_GM003062

5. Major Facilitator(MFS) TCDB:2.A.1.14.6
   Sodium [extracellular space] + Phosphate [extracellular space] => Sodium [cytosol] + Phosphate [cytosol]
   Genes: YT_bin_22_GM004086